A KEGG organism pathway
Organism: Thermosynechococcus sp. TA-1 (Prokaryotes > Bacteria > Cyanobacteriota > Thermosynechococcus)
Projected from a reference pathway through KEGG orthologs, so not all of it need apply to this organism.
Only part of this genome's gene assignments is listed here.

Genes:
- htpG (JW907_03560): molecular chaperone HtpG [K04079]
- JW907_05670: Hsp20/alpha crystallin family protein [K13993]

This pathway is Protein processing in endoplasmic reticulum - Thermosynechococcus sp. TA-1.
KEGG pathway they04141
Class: Genetic Information Processing > Folding, sorting and degradation
